One subsystem of v4.1.2 (JBiaggi/GECKO), a genome-scale metabolic model of Yarrowia lipolytica: 96 reactions and 47 genes.

1. (S)-lactate:ferricytochrome-c 2-oxidoreductase, EC 1.1.2.3
   0.0412829 prot_Q6C538 [cytoplasm] + 0.00892996 prot_Q6C9Q0 [cytoplasm] + (S)-lactate [cytoplasm] + 2 ferricytochrome c [mitochondrion] -> 2 ferrocytochrome c [mitochondrion] + pyruvate [cytoplasm]
   Genes: YALI0E21307g and YALI0D09273g
   KEGG R00196
   Note: Reaction included due to orthology and bidirectional BLAST with S. cerevisiae gene, added by getModelFromHomology, manual curated grRules

2. pyruvate carboxylase, EC 6.4.1.1
   0.60369 prot_Q6CAV2 + ATP + bicarbonate + pyruvate -> ADP + H+ + oxaloacetate + phosphate  (cytoplasm)
   Genes: YALI0C24101g
   KEGG R00344
   Note: Reaction included due to bidirectional BLAST with S. cerevisiae gene, added by getModelFromHomology

3. malate dehydrogenase, cytoplasmic (reversible), EC 1.1.1.37
   7.91575e-05 prot_Q6C5X9 + H+ + NADH + oxaloacetate -> (S)-malate + NAD  (cytoplasm)
   Genes: YALI0E14190g
   Evidence: PMID 11914276
   KEGG R00342
   Note: Reaction included due to bidirectional BLAST with S. cerevisiae gene, added by getModelFromHomology

4. fumarase, cytoplasmic (reversible), EC 4.2.1.2
   0.0319595 prot_Q6CCT2 + (S)-malate -> fumarate + H2O  (cytoplasm)
   Genes: YALI0C06776g
   Evidence: PMID 11585823, 20231875
   KEGG R01082
   Note: Reaction included due to orthology and bidirectional BLAST with S. cerevisiae gene, added by getModelFromHomology

5. fumarase, cytoplasmic, EC 4.2.1.2
   0.0127838 prot_Q6CCT2 + fumarate + H2O -> (S)-malate  (cytoplasm)
   Genes: YALI0C06776g
   Evidence: PMID 11585823, 20231875
   KEGG R01082
   Note: Reaction included due to orthology and bidirectional BLAST with S. cerevisiae gene, added by getModelFromHomology

6. malate dehydrogenase, cytoplasmic, EC 1.1.1.37
   0.00843607 prot_Q6C5X9 + (S)-malate + NAD -> H+ + NADH + oxaloacetate  (cytoplasm)
   Genes: YALI0E14190g
   Evidence: PMID 11914276
   KEGG R00342
   Note: Reaction included due to bidirectional BLAST with S. cerevisiae gene, added by getModelFromHomology

7. phosphoenolpyruvate carboxykinase, EC 4.1.1.49
   0.453501 prot_Q6CBN4 + ATP + oxaloacetate -> ADP + CO2 + phosphoenolpyruvate  (cytoplasm)
   Genes: YALI0C16995g
   KEGG R00341
   Note: Reaction included due to orthology and bidirectional BLAST with S. cerevisiae gene, added by getModelFromHomology

8. pyruvate kinase, EC 2.7.1.40
   0.0678496 prot_P30614 + ADP + H+ + phosphoenolpyruvate -> ATP + pyruvate  (cytoplasm)
   Genes: YALI0F09185g
   Evidence: PMID 6185493
   KEGG R00200
   Note: Reaction included due to orthology and bidirectional BLAST with S. cerevisiae gene, added by getModelFromHomology

9. pyruvate carboxylase, EC 6.4.1.1
   0.0111111 prot_Q6C6Q4 + ATP + bicarbonate + pyruvate -> ADP + H+ + oxaloacetate + phosphate  (cytoplasm)
   Genes: YALI0E07271g
   KEGG R00344
   Note: Reaction included due to bidirectional BLAST with S. cerevisiae gene, added by getModelFromHomology

10. acetyl-CoA synthetase nuclear, EC 6.2.1.1
   0.00213856 prot_Q6C2Q5 [cytoplasm] + acetate [nucleus] + ATP [nucleus] + CoA [nucleus] -> acetyl-CoA [nucleus] + AMP [nucleus] + diphosphate [nucleus]
   Genes: YALI0F05962g
   Evidence: PMID 16857587
   KEGG R00235
   Note: Reaction included due to bidirectional BLAST with S. cerevisiae gene, added by getModelFromHomology

11. homocitrate synthase, EC 2.3.3.14
   21.8067 prot_Q12726 [cytoplasm] + 2-oxoglutarate [nucleus] + acetyl-CoA [nucleus] + H2O [nucleus] -> CoA [nucleus] + H+ [nucleus] + homocitrate [nucleus]
   Genes: YALI0F31075g
   KEGG R00271
   Note: Reaction included due to orthology and bidirectional BLAST with S. cerevisiae gene, added by getModelFromHomology

12. aldehyde dehydrogenase (acetylaldehyde, NAD), EC 1.2.1.5
   0.0616875 prot_Q6CD79 [cytoplasm] + acetaldehyde [mitochondrion] + H2O [mitochondrion] + NAD [mitochondrion] -> acetate [mitochondrion] + 2 H+ [mitochondrion] + NADH [mitochondrion]
   Genes: YALI0C03025g
   Evidence: PMID 15256563
   KEGG R00710
   Note: Reaction included due to orthology with S. cerevisiae gene, added by getModelFromHomology

13. acetyl-CoA synthetase, EC 6.2.1.1
   0.00213856 prot_Q6C2Q5 [cytoplasm] + acetate [mitochondrion] + ATP [mitochondrion] + CoA [mitochondrion] -> acetyl-CoA [mitochondrion] + AMP [mitochondrion] + diphosphate [mitochondrion]
   Genes: YALI0F05962g
   KEGG R00235
   Note: Reaction included due to bidirectional BLAST with S. cerevisiae gene, added by getModelFromHomology

14. 2-isopropylmalate synthase, EC 2.3.3.13
   1.28896 prot_Q6CFF6 [cytoplasm] + 3-methyl-2-oxobutanoate [mitochondrion] + acetyl-CoA [mitochondrion] + H2O [mitochondrion] -> 2-isopropylmalate [mitochondrion] + CoA [mitochondrion] + H+ [mitochondrion]
   Genes: YALI0B07447g
   Evidence: PMID 6090272
   KEGG R01213
   Note: Reaction included due to bidirectional BLAST with S. cerevisiae gene, added by getModelFromHomology

15. acetyl-CoA C-acetyltransferase, EC 2.3.1.9
   2.24761e-06 prot_Q6CFB6 [cytoplasm] + 2 acetyl-CoA [mitochondrion] -> acetoacetyl-CoA [mitochondrion] + CoA [mitochondrion]
   Genes: YALI0B08536g

16. acetyl-CoA C-acetyltransferase, EC 2.3.1.9
   2.29761e-06 prot_Q6L8K7 [cytoplasm] + 2 acetyl-CoA [mitochondrion] -> acetoacetyl-CoA [mitochondrion] + CoA [mitochondrion]
   Genes: YALI0E11099g

17. acetyl-Coa carboxylase, EC 6.3.4.14, 6.4.1.2
   2.31741 prot_Q6CC91 [cytoplasm] + acetyl-CoA [mitochondrion] + ATP [mitochondrion] + bicarbonate [mitochondrion] -> ADP [mitochondrion] + H+ [mitochondrion] + malonyl-CoA [mitochondrion] + phosphate [mitochondrion]
   Genes: YALI0C11407g
   Evidence: PMID 14761959
   KEGG R00742
   Note: Reaction included due to bidirectional BLAST with S. cerevisiae gene, added by getModelFromHomology

18. acetyl-CoA hydrolase, EC 3.1.2.1
   2.22111 prot_Q6C3Z9 [cytoplasm] + acetyl-CoA [mitochondrion] + H2O [mitochondrion] -> acetate [mitochondrion] + CoA [mitochondrion] + H+ [mitochondrion]
   Genes: YALI0E30965g
   KEGG R00227
   Note: Reaction included due to orthology and bidirectional BLAST with S. cerevisiae gene, added by getModelFromHomology

19. succinyl-CoA:acetate CoA transferase, EC 3.1.2.1
   2.22111 prot_Q6C3Z9 [cytoplasm] + acetate [mitochondrion] + succinyl-CoA [mitochondrion] -> acetyl-CoA [mitochondrion] + succinate [mitochondrion]
   Genes: YALI0E30965g
   Evidence: PMID 19298859
   Note: Reaction included due to orthology and bidirectional BLAST with S. cerevisiae gene, added by getModelFromHomology

20. homocitrate synthase, EC 2.3.3.14
   2.62122 prot_Q12726 [cytoplasm] + 2-oxoglutarate [mitochondrion] + acetyl-CoA [mitochondrion] + H2O [mitochondrion] -> CoA [mitochondrion] + H+ [mitochondrion] + homocitrate [mitochondrion]
   Genes: YALI0F31075g
   Note: Reaction included due to orthology and bidirectional BLAST with S. cerevisiae gene, added by getModelFromHomology

21. succinyl-CoA:acetate CoA transferase (reversible), EC 3.1.2.1
   2.22111 prot_Q6C3Z9 [cytoplasm] + acetyl-CoA [mitochondrion] + succinate [mitochondrion] -> acetate [mitochondrion] + succinyl-CoA [mitochondrion]
   Genes: YALI0E30965g
   Evidence: PMID 19298859
   Note: Reaction included due to orthology and bidirectional BLAST with S. cerevisiae gene, added by getModelFromHomology

22. aldehyde dehydrogenase (acetylaldehyde, NAD), EC 1.2.1.5
   0.0615799 prot_Q6C9V7 [cytoplasm] + acetaldehyde [mitochondrion] + H2O [mitochondrion] + NAD [mitochondrion] -> acetate [mitochondrion] + 2 H+ [mitochondrion] + NADH [mitochondrion]
   Genes: YALI0D07942g
   Evidence: PMID 15256563
   KEGG R00710
   Note: Reaction included due to orthology with S. cerevisiae gene, added by getModelFromHomology

23. aldehyde dehydrogenase (acetylaldehyde, NAD), EC 1.2.1.5
   0.0654201 prot_Q6C7J6 [cytoplasm] + acetaldehyde [mitochondrion] + H2O [mitochondrion] + NAD [mitochondrion] -> acetate [mitochondrion] + 2 H+ [mitochondrion] + NADH [mitochondrion]
   Genes: YALI0E00264g
   Evidence: PMID 15256563
   KEGG R00710
   Note: Reaction included due to orthology with S. cerevisiae gene, added by getModelFromHomology

24. aldehyde dehydrogenase (acetylaldehyde, NAD), EC 1.2.1.5
   0.0649028 prot_Q6C2W9 [cytoplasm] + acetaldehyde [mitochondrion] + H2O [mitochondrion] + NAD [mitochondrion] -> acetate [mitochondrion] + 2 H+ [mitochondrion] + NADH [mitochondrion]
   Genes: YALI0F04444g
   Evidence: PMID 15256563
   KEGG R00710
   Note: Reaction included due to orthology with S. cerevisiae gene, added by getModelFromHomology

25. aldehyde dehydrogenase (acetylaldehyde, NADP), EC 1.2.1.5
   0.0616875 prot_Q6CD79 [cytoplasm] + acetaldehyde [mitochondrion] + H2O [mitochondrion] + NADP(+) [mitochondrion] -> acetate [mitochondrion] + 2 H+ [mitochondrion] + NADPH [mitochondrion]
   Genes: YALI0C03025g
   Evidence: PMID 15256563
   KEGG R00711
   Note: Reaction included due to orthology with S. cerevisiae gene, added by getModelFromHomology

26. aldehyde dehydrogenase (acetylaldehyde, NADP), EC 1.2.1.5
   0.0615799 prot_Q6C9V7 [cytoplasm] + acetaldehyde [mitochondrion] + H2O [mitochondrion] + NADP(+) [mitochondrion] -> acetate [mitochondrion] + 2 H+ [mitochondrion] + NADPH [mitochondrion]
   Genes: YALI0D07942g
   Evidence: PMID 15256563
   KEGG R00711
   Note: Reaction included due to orthology with S. cerevisiae gene, added by getModelFromHomology

27. aldehyde dehydrogenase (acetylaldehyde, NADP), EC 1.2.1.5
   0.0654201 prot_Q6C7J6 [cytoplasm] + acetaldehyde [mitochondrion] + H2O [mitochondrion] + NADP(+) [mitochondrion] -> acetate [mitochondrion] + 2 H+ [mitochondrion] + NADPH [mitochondrion]
   Genes: YALI0E00264g
   Evidence: PMID 15256563
   KEGG R00711
   Note: Reaction included due to orthology with S. cerevisiae gene, added by getModelFromHomology

28. aldehyde dehydrogenase (acetylaldehyde, NADP), EC 1.2.1.5
   0.0649028 prot_Q6C2W9 [cytoplasm] + acetaldehyde [mitochondrion] + H2O [mitochondrion] + NADP(+) [mitochondrion] -> acetate [mitochondrion] + 2 H+ [mitochondrion] + NADPH [mitochondrion]
   Genes: YALI0F04444g
   Evidence: PMID 15256563
   KEGG R00711
   Note: Reaction included due to orthology with S. cerevisiae gene, added by getModelFromHomology

29. aldehyde dehydrogenase (indole-3-acetaldehyde, NAD), EC 1.2.1.5
   0.0616875 prot_Q6CD79 [cytoplasm] + H2O [mitochondrion] + indol-3-ylacetaldehyde [mitochondrion] + NAD [mitochondrion] -> 2 H+ [mitochondrion] + indole-3-acetate [mitochondrion] + NADH [mitochondrion]
   Genes: YALI0C03025g
   KEGG R02678
   Note: Reaction included due to orthology with S. cerevisiae gene, added by getModelFromHomology

30. aldehyde dehydrogenase (indole-3-acetaldehyde, NAD), EC 1.2.1.5
   0.0615799 prot_Q6C9V7 [cytoplasm] + H2O [mitochondrion] + indol-3-ylacetaldehyde [mitochondrion] + NAD [mitochondrion] -> 2 H+ [mitochondrion] + indole-3-acetate [mitochondrion] + NADH [mitochondrion]
   Genes: YALI0D07942g
   KEGG R02678
   Note: Reaction included due to orthology with S. cerevisiae gene, added by getModelFromHomology

31. aldehyde dehydrogenase (indole-3-acetaldehyde, NAD), EC 1.2.1.5
   0.0654201 prot_Q6C7J6 [cytoplasm] + H2O [mitochondrion] + indol-3-ylacetaldehyde [mitochondrion] + NAD [mitochondrion] -> 2 H+ [mitochondrion] + indole-3-acetate [mitochondrion] + NADH [mitochondrion]
   Genes: YALI0E00264g
   KEGG R02678
   Note: Reaction included due to orthology with S. cerevisiae gene, added by getModelFromHomology

32. aldehyde dehydrogenase (indole-3-acetaldehyde, NAD), EC 1.2.1.5
   0.0649028 prot_Q6C2W9 [cytoplasm] + H2O [mitochondrion] + indol-3-ylacetaldehyde [mitochondrion] + NAD [mitochondrion] -> 2 H+ [mitochondrion] + indole-3-acetate [mitochondrion] + NADH [mitochondrion]
   Genes: YALI0F04444g
   KEGG R02678
   Note: Reaction included due to orthology with S. cerevisiae gene, added by getModelFromHomology

33. aldehyde dehydrogenase (indole-3-acetaldehyde, NADP), EC 1.2.1.5
   0.0616875 prot_Q6CD79 [cytoplasm] + H2O [mitochondrion] + indol-3-ylacetaldehyde [mitochondrion] + NADP(+) [mitochondrion] -> 2 H+ [mitochondrion] + indole-3-acetate [mitochondrion] + NADPH [mitochondrion]
   Genes: YALI0C03025g
   Evidence: PMID 9675847
   Note: Reaction included due to orthology with S. cerevisiae gene, added by getModelFromHomology

34. aldehyde dehydrogenase (indole-3-acetaldehyde, NADP), EC 1.2.1.5
   0.0615799 prot_Q6C9V7 [cytoplasm] + H2O [mitochondrion] + indol-3-ylacetaldehyde [mitochondrion] + NADP(+) [mitochondrion] -> 2 H+ [mitochondrion] + indole-3-acetate [mitochondrion] + NADPH [mitochondrion]
   Genes: YALI0D07942g
   Evidence: PMID 9675847
   Note: Reaction included due to orthology with S. cerevisiae gene, added by getModelFromHomology

35. aldehyde dehydrogenase (indole-3-acetaldehyde, NADP), EC 1.2.1.5
   0.0654201 prot_Q6C7J6 [cytoplasm] + H2O [mitochondrion] + indol-3-ylacetaldehyde [mitochondrion] + NADP(+) [mitochondrion] -> 2 H+ [mitochondrion] + indole-3-acetate [mitochondrion] + NADPH [mitochondrion]
   Genes: YALI0E00264g
   Evidence: PMID 9675847
   Note: Reaction included due to orthology with S. cerevisiae gene, added by getModelFromHomology

36. aldehyde dehydrogenase (indole-3-acetaldehyde, NADP), EC 1.2.1.5
   0.0649028 prot_Q6C2W9 [cytoplasm] + H2O [mitochondrion] + indol-3-ylacetaldehyde [mitochondrion] + NADP(+) [mitochondrion] -> 2 H+ [mitochondrion] + indole-3-acetate [mitochondrion] + NADPH [mitochondrion]
   Genes: YALI0F04444g
   Evidence: PMID 9675847
   Note: Reaction included due to orthology with S. cerevisiae gene, added by getModelFromHomology

37. Aminobutyraldehyde dehydrogenase, EC 1.2.1.5
   0.0616875 prot_Q6CD79 [cytoplasm] + 4-aminobutanal [mitochondrion] + H2O [mitochondrion] + NAD [mitochondrion] -> gamma-aminobutyrate [mitochondrion] + 2 H+ [mitochondrion] + NADH [mitochondrion]
   Genes: YALI0C03025g
   KEGG R02549

38. Aminobutyraldehyde dehydrogenase, EC 1.2.1.5
   0.0615799 prot_Q6C9V7 [cytoplasm] + 4-aminobutanal [mitochondrion] + H2O [mitochondrion] + NAD [mitochondrion] -> gamma-aminobutyrate [mitochondrion] + 2 H+ [mitochondrion] + NADH [mitochondrion]
   Genes: YALI0D07942g
   KEGG R02549

39. Aminobutyraldehyde dehydrogenase, EC 1.2.1.5
   0.0654201 prot_Q6C7J6 [cytoplasm] + 4-aminobutanal [mitochondrion] + H2O [mitochondrion] + NAD [mitochondrion] -> gamma-aminobutyrate [mitochondrion] + 2 H+ [mitochondrion] + NADH [mitochondrion]
   Genes: YALI0E00264g
   KEGG R02549

40. Aminobutyraldehyde dehydrogenase, EC 1.2.1.5
   0.0649028 prot_Q6C2W9 [cytoplasm] + 4-aminobutanal [mitochondrion] + H2O [mitochondrion] + NAD [mitochondrion] -> gamma-aminobutyrate [mitochondrion] + 2 H+ [mitochondrion] + NADH [mitochondrion]
   Genes: YALI0F04444g
   KEGG R02549

41. glycine cleavage system, EC 1.4.4.2, 1.8.1.4, 2.1.2.10
   0.0135923 prot_Q6C340 [cytoplasm] + 0.00588184 prot_Q6C7J7 [cytoplasm] + 0.0164022 prot_Q6C8C6 [cytoplasm] + 0.0335583 prot_Q6CHE0 [cytoplasm] + L-glycine [mitochondrion] + NAD [mitochondrion] + THF [mitochondrion] -> 5,10-methylenetetrahydrofolate [mitochondrion] + ammonium [mitochondrion] + CO2 [mitochondrion] + NADH [mitochondrion]
   Genes: YALI0E00242g and YALI0F02849g and YALI0D20768g and YALI0A09856g
   Note: Reaction included due to orthology and bidirectional BLAST with S. cerevisiae gene, added by getModelFromHomology, manual curated grRules

42. hydroxyacylglutathione hydrolase, EC 3.1.2.6
   0.00818693 prot_Q6CA02 [cytoplasm] + (R)-S-lactoylglutathione [mitochondrion] + H2O [mitochondrion] -> (R)-lactate [mitochondrion] + glutathione [mitochondrion] + H+ [mitochondrion]
   Genes: YALI0D06974g
   KEGG R01736
   Note: Reaction included due to orthology and bidirectional BLAST with S. cerevisiae gene, added by getModelFromHomology

43. (R)-lactate:ferricytochrome-c 2-oxidoreductase, EC 1.1.2.4, 1.1.99.-
   0.677948 prot_Q6C9Q0 [cytoplasm] + 3.39014 prot_Q6CCU5 [cytoplasm] + (R)-lactate [mitochondrion] + 2 ferricytochrome c [mitochondrion] -> 2 ferrocytochrome c [mitochondrion] + pyruvate [mitochondrion]
   Genes: YALI0C06446g and YALI0D09273g
   KEGG R00197
   Note: Reaction included due to orthology and bidirectional BLAST with S. cerevisiae gene, added by getModelFromHomology, manual curated grRules

44. pyruvate dehydrogenase, EC 1.2.4.1, 1.8.1.4, 2.3.1.12
   0.0248965 prot_Q6C0Y7 [cytoplasm] + 0.0205721 prot_Q6C4G4 [cytoplasm] + 0.0261443 prot_Q6C812 [cytoplasm] + 0.0303406 prot_Q6C8C6 [cytoplasm] + 0.0250149 prot_Q6CF67 [cytoplasm] + CoA [mitochondrion] + NAD [mitochondrion] + pyruvate [mitochondrion] -> acetyl-CoA [mitochondrion] + CO2 [mitochondrion] + NADH [mitochondrion]
   Genes: YALI0E27005g and YALI0F20702g and YALI0D20768g and YALI0B09845g and YALI0D23683g
   Evidence: PMID 8433986
   KEGG R00209
   Note: Reaction included due to orthology and bidirectional BLAST with S. cerevisiae gene, added by getModelFromHomology, manual curated grRules

45. (R)-lactate:ferricytochrome-c 2-oxidoreductase, EC 1.1.2.4, 1.1.99.-
   0.0115511 prot_Q6C773 [cytoplasm] + 0.00221463 prot_Q6C9Q0 [cytoplasm] + (R)-lactate [mitochondrion] + 2 ferricytochrome c [mitochondrion] -> 2 ferrocytochrome c [mitochondrion] + pyruvate [mitochondrion]
   Genes: YALI0E03212g and YALI0D09273g
   KEGG R00197
   Note: Reaction included due to orthology and bidirectional BLAST with S. cerevisiae gene, added by getModelFromHomology, manual curated grRules

46. L-lactaldehyde:NADP+ 1-oxidoreductase, EC 1.1.1.-, 1.1.1.21, 1.1.1.265, 1.1.1.283
   2.85831 prot_Q6CFD7 + H+ + methylglyoxal + NADPH -> (S)-lactaldehyde + NADP(+)  (cytoplasm)
   Genes: YALI0B08052g
   Evidence: PMID 12722185
   KEGG R02260

47. aldehyde dehydrogenase (acetaldehyde, NADP), EC 1.2.1.4
   0.0616875 prot_Q6CD79 + acetaldehyde + H2O + NADP(+) -> acetate + 2 H+ + NADPH  (cytoplasm)
   Genes: YALI0C03025g
   Evidence: PMID 15256563
   KEGG R00711
   Note: Reaction included due to orthology with S. cerevisiae gene, added by getModelFromHomology

48. acetyl-CoA synthetase, EC 6.2.1.1
   0.00213856 prot_Q6C2Q5 + acetate + ATP + CoA -> acetyl-CoA + AMP + diphosphate  (cytoplasm)
   Genes: YALI0F05962g
   Evidence: PMID 8910545
   KEGG R00235
   Note: Reaction included due to bidirectional BLAST with S. cerevisiae gene, added by getModelFromHomology

49. 2-isopropylmalate synthase, EC 2.3.3.13
   1.28896 prot_Q6CFF6 + 3-methyl-2-oxobutanoate + acetyl-CoA + H2O -> 2-isopropylmalate + CoA + H+  (cytoplasm)
   Genes: YALI0B07447g
   Evidence: PMID 6090272
   KEGG R01213
   Note: Reaction included due to bidirectional BLAST with S. cerevisiae gene, added by getModelFromHomology

50. acetyl-CoA C-acetyltransferase, EC 2.3.1.9
   2.24761e-06 prot_Q6CFB6 + 2 acetyl-CoA -> acetoacetyl-CoA + CoA  (cytoplasm)
   Genes: YALI0B08536g

51. acetyl-CoA C-acetyltransferase, EC 2.3.1.9
   2.29761e-06 prot_Q6L8K7 + 2 acetyl-CoA -> acetoacetyl-CoA + CoA  (cytoplasm)
   Genes: YALI0E11099g

52. acetyl-CoA carboxylase, reaction, EC 6.3.4.14
   5.19298e-05 prot_Q6C416 + 0.000193762 prot_Q6CC91 + acetyl-CoA + ATP + bicarbonate -> ADP + H+ + malonyl-CoA + phosphate  (cytoplasm)
   Genes: YALI0E30591g and YALI0C11407g
   KEGG R00742
   Note: Reaction included due to orthology and bidirectional BLAST with S. cerevisiae gene, added by getModelFromHomology

53. malate synthase, EC 2.3.3.9
   0.103489 prot_Q6C8J4 + acetyl-CoA + glyoxylate + H2O -> (S)-malate + CoA + H+  (cytoplasm)
   Genes: YALI0D19140g
   KEGG R00472

54. malate synthase, EC 2.3.3.9
   0.106082 prot_Q6C5R9 + acetyl-CoA + glyoxylate + H2O -> (S)-malate + CoA + H+  (cytoplasm)
   Genes: YALI0E15708g
   KEGG R00472

55. aldehyde dehydrogenase (acetaldehyde, NADP), EC 1.2.1.4
   0.0615799 prot_Q6C9V7 + acetaldehyde + H2O + NADP(+) -> acetate + 2 H+ + NADPH  (cytoplasm)
   Genes: YALI0D07942g
   Evidence: PMID 15256563
   KEGG R00711
   Note: Reaction included due to orthology with S. cerevisiae gene, added by getModelFromHomology

56. aldehyde dehydrogenase (acetaldehyde, NADP), EC 1.2.1.4
   0.0654201 prot_Q6C7J6 + acetaldehyde + H2O + NADP(+) -> acetate + 2 H+ + NADPH  (cytoplasm)
   Genes: YALI0E00264g
   Evidence: PMID 15256563
   KEGG R00711
   Note: Reaction included due to orthology with S. cerevisiae gene, added by getModelFromHomology

57. aldehyde dehydrogenase (acetaldehyde, NADP), EC 1.2.1.4
   0.0649028 prot_Q6C2W9 + acetaldehyde + H2O + NADP(+) -> acetate + 2 H+ + NADPH  (cytoplasm)
   Genes: YALI0F04444g
   Evidence: PMID 15256563
   KEGG R00711
   Note: Reaction included due to orthology with S. cerevisiae gene, added by getModelFromHomology

58. aldehyde dehydrogenase (indole-3-acetaldehyde, NADP), EC 1.2.1.4
   0.0616875 prot_Q6CD79 + H2O + indol-3-ylacetaldehyde + NADP(+) -> 2 H+ + indole-3-acetate + NADPH  (cytoplasm)
   Genes: YALI0C03025g
   Note: Reaction included due to orthology with S. cerevisiae gene, added by getModelFromHomology

59. aldehyde dehydrogenase (indole-3-acetaldehyde, NADP), EC 1.2.1.4
   0.0615799 prot_Q6C9V7 + H2O + indol-3-ylacetaldehyde + NADP(+) -> 2 H+ + indole-3-acetate + NADPH  (cytoplasm)
   Genes: YALI0D07942g
   Note: Reaction included due to orthology with S. cerevisiae gene, added by getModelFromHomology

60. aldehyde dehydrogenase (indole-3-acetaldehyde, NADP), EC 1.2.1.4
   0.0654201 prot_Q6C7J6 + H2O + indol-3-ylacetaldehyde + NADP(+) -> 2 H+ + indole-3-acetate + NADPH  (cytoplasm)
   Genes: YALI0E00264g
   Note: Reaction included due to orthology with S. cerevisiae gene, added by getModelFromHomology

61. aldehyde dehydrogenase (indole-3-acetaldehyde, NADP), EC 1.2.1.4
   0.0649028 prot_Q6C2W9 + H2O + indol-3-ylacetaldehyde + NADP(+) -> 2 H+ + indole-3-acetate + NADPH  (cytoplasm)
   Genes: YALI0F04444g
   Note: Reaction included due to orthology with S. cerevisiae gene, added by getModelFromHomology

62. L-lactaldehyde:NADP+ 1-oxidoreductase, EC 1.1.1.-, 1.1.1.21, 1.1.1.265, 1.1.1.283
   2.82576 prot_Q6CBB9 + H+ + methylglyoxal + NADPH -> (S)-lactaldehyde + NADP(+)  (cytoplasm)
   Genes: YALI0C20251g
   Evidence: PMID 12722185
   KEGG R02260

63. L-lactaldehyde:NADP+ 1-oxidoreductase, EC 1.1.1.-, 1.1.1.21, 1.1.1.265, 1.1.1.283
   2.85808 prot_Q6C9Z8 + H+ + methylglyoxal + NADPH -> (S)-lactaldehyde + NADP(+)  (cytoplasm)
   Genes: YALI0D07062g
   Evidence: PMID 12722185
   KEGG R02260

64. L-lactaldehyde:NADP+ 1-oxidoreductase, EC 1.1.1.-, 1.1.1.21, 1.1.1.265, 1.1.1.283
   0.247413 prot_Q6C9X2 + H+ + methylglyoxal + NADPH -> (S)-lactaldehyde + NADP(+)  (cytoplasm)
   Genes: YALI0D07634g
   Evidence: PMID 12722185
   KEGG R02260

65. L-lactaldehyde:NADP+ 1-oxidoreductase, EC 1.1.1.-, 1.1.1.21, 1.1.1.265, 1.1.1.283
   2.78164 prot_Q6C9S3 + H+ + methylglyoxal + NADPH -> (S)-lactaldehyde + NADP(+)  (cytoplasm)
   Genes: YALI0D08778g
   Evidence: PMID 12722185
   KEGG R02260

66. L-lactaldehyde:NADP+ 1-oxidoreductase, EC 1.1.1.-, 1.1.1.21, 1.1.1.265, 1.1.1.283
   2.86512 prot_Q6C9F5 + H+ + methylglyoxal + NADPH -> (S)-lactaldehyde + NADP(+)  (cytoplasm)
   Genes: YALI0D11616g
   Evidence: PMID 12722185
   KEGG R02260

67. L-lactaldehyde:NADP+ 1-oxidoreductase, EC 1.1.1.-, 1.1.1.21, 1.1.1.265, 1.1.1.283
   2.9804 prot_Q6C9C1 + H+ + methylglyoxal + NADPH -> (S)-lactaldehyde + NADP(+)  (cytoplasm)
   Genes: YALI0D12386g
   Evidence: PMID 12722185
   KEGG R02260

68. L-lactaldehyde:NADP+ 1-oxidoreductase, EC 1.1.1.-, 1.1.1.21, 1.1.1.265, 1.1.1.283
   2.87352 prot_Q6C2C1 + H+ + methylglyoxal + NADPH -> (S)-lactaldehyde + NADP(+)  (cytoplasm)
   Genes: YALI0F09097g
   Evidence: PMID 12722185
   KEGG R02260

69. L-lactaldehyde:NADP+ 1-oxidoreductase, EC 1.1.1.-, 1.1.1.21, 1.1.1.265, 1.1.1.283
   2.81941 prot_Q6C0G5 + H+ + methylglyoxal + NADPH -> (S)-lactaldehyde + NADP(+)  (cytoplasm)
   Genes: YALI0F24937g
   Evidence: PMID 12722185
   KEGG R02260

70. malate synthase, EC 2.3.3.9
   0.103489 prot_Q6C8J4 [cytoplasm] + acetyl-CoA [peroxisome] + glyoxylate [peroxisome] + H2O [peroxisome] -> (S)-malate [peroxisome] + CoA [peroxisome] + H+ [peroxisome]
   Genes: YALI0D19140g
   Evidence: PMID 11846793
   KEGG R00472

71. malate dehydrogenase, peroxisomal, EC 1.1.1.37
   0.00873381 prot_Q6C8V3 [cytoplasm] + (S)-malate [peroxisome] + NAD [peroxisome] -> H+ [peroxisome] + NADH [peroxisome] + oxaloacetate [peroxisome]
   Genes: YALI0D16753g
   Evidence: PMID 9175438
   KEGG R00342
   Note: Reaction included due to bidirectional BLAST with S. cerevisiae gene, added by getModelFromHomology

72. malate dehydrogenase, peroxisomal (reversible), EC 1.1.1.37
   8.19513e-05 prot_Q6C8V3 [cytoplasm] + H+ [peroxisome] + NADH [peroxisome] + oxaloacetate [peroxisome] -> (S)-malate [peroxisome] + NAD [peroxisome]
   Genes: YALI0D16753g
   Evidence: PMID 9175438
   KEGG R00342
   Note: Reaction included due to bidirectional BLAST with S. cerevisiae gene, added by getModelFromHomology

73. malate dehydrogenase, peroxisomal, EC 1.1.1.37
   0.00843607 prot_Q6C5X9 [cytoplasm] + (S)-malate [peroxisome] + NAD [peroxisome] -> H+ [peroxisome] + NADH [peroxisome] + oxaloacetate [peroxisome]
   Genes: YALI0E14190g
   Evidence: PMID 9175438
   KEGG R00342
   Note: Reaction included due to bidirectional BLAST with S. cerevisiae gene, added by getModelFromHomology

74. malate dehydrogenase, peroxisomal (reversible), EC 1.1.1.37
   7.91575e-05 prot_Q6C5X9 [cytoplasm] + H+ [peroxisome] + NADH [peroxisome] + oxaloacetate [peroxisome] -> (S)-malate [peroxisome] + NAD [peroxisome]
   Genes: YALI0E14190g
   Evidence: PMID 9175438
   KEGG R00342
   Note: Reaction included due to bidirectional BLAST with S. cerevisiae gene, added by getModelFromHomology

75. malate synthase, EC 2.3.3.9
   0.106082 prot_Q6C5R9 [cytoplasm] + acetyl-CoA [peroxisome] + glyoxylate [peroxisome] + H2O [peroxisome] -> (S)-malate [peroxisome] + CoA [peroxisome] + H+ [peroxisome]
   Genes: YALI0E15708g
   Evidence: PMID 11846793
   KEGG R00472

76. tetrahydrofolate aminomethyltransferase, EC 1.4.4.2, 1.8.1.4, 2.1.2.10
   0.0135923 prot_Q6C340 [cytoplasm] + 0.00588184 prot_Q6C7J7 [cytoplasm] + 0.0164022 prot_Q6C8C6 [cytoplasm] + 0.0335583 prot_Q6CHE0 [cytoplasm] + 5,10-methenyl-THF [mitochondrion] + H2O [mitochondrion] -> 5-formyltetrahydrofolic acid [mitochondrion] + H+ [mitochondrion]
   Genes: YALI0E00242g and YALI0F02849g and YALI0D20768g and YALI0A09856g
   Note: Reaction included due to orthology and bidirectional BLAST with S. cerevisiae gene, added by getModelFromHomology, manual curated grRules

77. (R)-lactate:ferricytochrome-c 2-oxidoreductase, EC 1.1.2.4, 1.1.99.-
   0.677948 prot_Q6C9Q0 [cytoplasm] + 3.39014 prot_Q6CCU5 [cytoplasm] + (R)-lactate [cytoplasm] + 2 ferricytochrome c [mitochondrion] -> 2 ferrocytochrome c [mitochondrion] + pyruvate [cytoplasm]
   Genes: YALI0C06446g and YALI0D09273g
   KEGG R00197
   Note: Reaction included due to orthology and bidirectional BLAST with S. cerevisiae gene, added by getModelFromHomology, manual curated grRules

78. (R)-lactate:ferricytochrome-c 2-oxidoreductase, EC 1.1.2.4, 1.1.99.-
   0.0115511 prot_Q6C773 [cytoplasm] + 0.00221463 prot_Q6C9Q0 [cytoplasm] + (R)-lactate [cytoplasm] + 2 ferricytochrome c [mitochondrion] -> 2 ferrocytochrome c [mitochondrion] + pyruvate [cytoplasm]
   Genes: YALI0E03212g and YALI0D09273g
   KEGG R00197
   Note: Reaction included due to orthology and bidirectional BLAST with S. cerevisiae gene, added by getModelFromHomology, manual curated grRules

79. fumarase, EC 4.2.1.2
   0.0127838 prot_Q6CCT2 [cytoplasm] + fumarate [mitochondrion] + H2O [mitochondrion] -> (S)-malate [mitochondrion]
   Genes: YALI0C06776g
   Evidence: PMID 9627400
   KEGG R01082
   Note: Reaction included due to orthology and bidirectional BLAST with S. cerevisiae gene, added by getModelFromHomology

80. fumarase (reversible), EC 4.2.1.2
   0.0319595 prot_Q6CCT2 [cytoplasm] + (S)-malate [mitochondrion] -> fumarate [mitochondrion] + H2O [mitochondrion]
   Genes: YALI0C06776g
   Evidence: PMID 9627400
   KEGG R01082
   Note: Reaction included due to orthology and bidirectional BLAST with S. cerevisiae gene, added by getModelFromHomology

81. malate dehydrogenase, EC 1.1.1.37
   0.00873381 prot_Q6C8V3 [cytoplasm] + (S)-malate [mitochondrion] + NAD [mitochondrion] -> H+ [mitochondrion] + NADH [mitochondrion] + oxaloacetate [mitochondrion]
   Genes: YALI0D16753g
   Evidence: PMID 9175438
   KEGG R00342

82. malate dehydrogenase (reversible), EC 1.1.1.37
   8.19513e-05 prot_Q6C8V3 [cytoplasm] + H+ [mitochondrion] + NADH [mitochondrion] + oxaloacetate [mitochondrion] -> (S)-malate [mitochondrion] + NAD [mitochondrion]
   Genes: YALI0D16753g
   Evidence: PMID 9175438
   KEGG R00342

83. malate dehydrogenase, EC 1.1.1.37
   0.00843607 prot_Q6C5X9 [cytoplasm] + (S)-malate [mitochondrion] + NAD [mitochondrion] -> H+ [mitochondrion] + NADH [mitochondrion] + oxaloacetate [mitochondrion]
   Genes: YALI0E14190g
   Evidence: PMID 9175438
   KEGG R00342

84. malate dehydrogenase (reversible), EC 1.1.1.37
   7.91575e-05 prot_Q6C5X9 [cytoplasm] + H+ [mitochondrion] + NADH [mitochondrion] + oxaloacetate [mitochondrion] -> (S)-malate [mitochondrion] + NAD [mitochondrion]
   Genes: YALI0E14190g
   Evidence: PMID 9175438
   KEGG R00342

85. malic enzyme (NAD), EC 1.1.1.38
   0.143144 prot_Q6C5F0 [cytoplasm] + (S)-malate [mitochondrion] + NAD [mitochondrion] -> CO2 [mitochondrion] + NADH [mitochondrion] + pyruvate [mitochondrion]
   Genes: YALI0E18634g
   Evidence: PMID 9603875, 15491864, 22851014
   KEGG R00214
   Note: Reaction included due to orthology and bidirectional BLAST with S. cerevisiae gene, added by getModelFromHomology

86. malic enzyme (NADP), EC 1.1.1.38
   0.143144 prot_Q6C5F0 [cytoplasm] + (S)-malate [mitochondrion] + NADP(+) [mitochondrion] -> CO2 [mitochondrion] + NADPH [mitochondrion] + pyruvate [mitochondrion]
   Genes: YALI0E18634g
   Evidence: PMID 9603875, 15491864, 22851014
   KEGG R00214
   Note: Reaction included due to orthology and bidirectional BLAST with S. cerevisiae gene, added by getModelFromHomology

87. glycine-cleavage complex (lipoamide), EC 1.4.4.2, 1.8.1.4, 2.1.2.10
   0.0188281 prot_Q6C340 [cytoplasm] + 0.00814758 prot_Q6C7J7 [cytoplasm] + 0.0227204 prot_Q6C8C6 [cytoplasm] + 0.0464852 prot_Q6CHE0 [cytoplasm] + H+ [mitochondrion] + L-glycine [mitochondrion] + lipoamide [mitochondrion] -> CO2 [mitochondrion] + S(8)-aminomethyldihydrolipoamide [mitochondrion]
   Genes: YALI0E00242g and YALI0F02849g and YALI0D20768g and YALI0A09856g
   Note: Reaction included due to orthology and bidirectional BLAST with S. cerevisiae gene, added by getModelFromHomology, manual curated grRules

88. glycine-cleavage system (lipoamide), EC 1.4.4.2, 1.8.1.4, 2.1.2.10
   0.0135923 prot_Q6C340 [cytoplasm] + 0.00588184 prot_Q6C7J7 [cytoplasm] + 0.0164022 prot_Q6C8C6 [cytoplasm] + 0.0335583 prot_Q6CHE0 [cytoplasm] + S(8)-aminomethyldihydrolipoamide [mitochondrion] + THF [mitochondrion] -> 5,10-methylenetetrahydrofolate [mitochondrion] + ammonium [mitochondrion] + dihydrolipoamide [mitochondrion]
   Genes: YALI0E00242g and YALI0F02849g and YALI0D20768g and YALI0A09856g
   Note: Reaction included due to orthology and bidirectional BLAST with S. cerevisiae gene, added by getModelFromHomology, manual curated grRules

89. glycine-cleavage complex (lipoamide), EC 1.2.4.2, 1.4.4.2, 1.8.1.4, 2.1.2.10, 2.3.1.61
   0.0135923 prot_Q6C340 [cytoplasm] + 0.00588184 prot_Q6C7J7 [cytoplasm] + 0.0164022 prot_Q6C8C6 [cytoplasm] + 0.0335583 prot_Q6CHE0 [cytoplasm] + dihydrolipoamide [mitochondrion] + NAD [mitochondrion] -> H+ [mitochondrion] + lipoamide [mitochondrion] + NADH [mitochondrion]
   Genes: YALI0E00242g and YALI0F02849g and YALI0D20768g and YALI0A09856g
   KEGG R01698
   Note: Reaction included due to orthology and bidirectional BLAST with S. cerevisiae gene, added by getModelFromHomology, manual curated grRules

90. oxoglutarate dehydrogenase (lipoamide), EC 1.2.4.2, 1.8.1.4, 2.3.1.61
   0.0486757 prot_Q6C3M8 [cytoplasm] + 0.0208967 prot_Q6C5L8 [cytoplasm] + 0.0227204 prot_Q6C8C6 [cytoplasm] + 2-oxoglutarate [mitochondrion] + H+ [mitochondrion] + lipoamide [mitochondrion] -> CO2 [mitochondrion] + S(8)-succinyldihydrolipoamide [mitochondrion]
   Genes: YALI0E16929g and YALI0D20768g and YALI0E33517g
   Evidence: PMID 10224250
   Note: Reaction included due to bidirectional BLAST with S. cerevisiae gene, added by getModelFromHomology

91. oxoglutarate dehydrogenase (dihydrolipoamide S-succinyltransferase), EC 1.2.4.2, 1.8.1.4, 2.3.1.61
   0.0351397 prot_Q6C3M8 [cytoplasm] + 0.0150856 prot_Q6C5L8 [cytoplasm] + 0.0164022 prot_Q6C8C6 [cytoplasm] + CoA [mitochondrion] + S(8)-succinyldihydrolipoamide [mitochondrion] -> dihydrolipoamide [mitochondrion] + succinyl-CoA [mitochondrion]
   Genes: YALI0E16929g and YALI0D20768g and YALI0E33517g
   Evidence: PMID 2178788
   Note: Reaction included due to bidirectional BLAST with S. cerevisiae gene, added by getModelFromHomology

92. glycine-cleavage complex (lipoylprotein), EC 1.4.4.2, 1.8.1.4, 2.1.2.10
   0.0135923 prot_Q6C340 [cytoplasm] + 0.00588184 prot_Q6C7J7 [cytoplasm] + 0.0164022 prot_Q6C8C6 [cytoplasm] + 0.0335583 prot_Q6CHE0 [cytoplasm] + H+ [mitochondrion] + L-glycine [mitochondrion] + lipoylprotein [mitochondrion] -> CO2 [mitochondrion] + S(8)-aminomethyldihydrolipoylprotein [mitochondrion]
   Genes: YALI0E00242g and YALI0F02849g and YALI0D20768g and YALI0A09856g
   KEGG R03425
   Note: Reaction included due to orthology and bidirectional BLAST with S. cerevisiae gene, added by getModelFromHomology, manual curated grRules

93. glycine-cleavage complex (lipoylprotein), EC 1.4.4.2, 1.8.1.4, 2.1.2.10
   0.0135923 prot_Q6C340 [cytoplasm] + 0.00588184 prot_Q6C7J7 [cytoplasm] + 0.0164022 prot_Q6C8C6 [cytoplasm] + 0.0335583 prot_Q6CHE0 [cytoplasm] + S(8)-aminomethyldihydrolipoylprotein [mitochondrion] + THF [mitochondrion] -> 5,10-methylenetetrahydrofolate [mitochondrion] + ammonium [mitochondrion] + dihydrolipoylprotein [mitochondrion]
   Genes: YALI0E00242g and YALI0F02849g and YALI0D20768g and YALI0A09856g
   Note: Reaction included due to orthology and bidirectional BLAST with S. cerevisiae gene, added by getModelFromHomology, manual curated grRules

94. glycine-cleavage complex (lipoylprotein), EC 1.4.4.2, 1.8.1.4, 2.1.2.10
   0.0135923 prot_Q6C340 [cytoplasm] + 0.00588184 prot_Q6C7J7 [cytoplasm] + 0.0164022 prot_Q6C8C6 [cytoplasm] + 0.0335583 prot_Q6CHE0 [cytoplasm] + dihydrolipoylprotein [mitochondrion] + NAD [mitochondrion] -> H+ [mitochondrion] + lipoylprotein [mitochondrion] + NADH [mitochondrion]
   Genes: YALI0E00242g and YALI0F02849g and YALI0D20768g and YALI0A09856g
   KEGG R03815
   Note: Reaction included due to orthology and bidirectional BLAST with S. cerevisiae gene, added by getModelFromHomology, manual curated grRules

95. hydroxyacylglutathione hydrolase, EC 3.1.2.6
   0.00818693 prot_Q6CA02 + (R)-S-lactoylglutathione + H2O -> (R)-lactate + glutathione + H+  (cytoplasm)
   Genes: YALI0D06974g
   KEGG R01736
   Note: Reaction included due to orthology and bidirectional BLAST with S. cerevisiae gene, added by getModelFromHomology

96. lactoylglutathione lyase, EC 4.4.1.5
   0.00565888 prot_Q6C4S7 + glutathione + methylglyoxal -> (R)-S-lactoylglutathione  (cytoplasm)
   Genes: YALI0E24057g
   KEGG R02530
   Note: Reaction included due to orthology and bidirectional BLAST with S. cerevisiae gene, added by getModelFromHomology

Genes: YALI0C06446g, YALI0D09273g, YALI0E03212g, YALI0E21307g, YALI0B07447g, YALI0B08536g, YALI0E11099g, YALI0C11407g, YALI0E30591g, YALI0E30965g, YALI0F05962g, YALI0C03025g, YALI0D07942g, YALI0E00264g, YALI0F04444g, YALI0C06776g, YALI0E00242g, YALI0F02849g, YALI0D20768g, YALI0A09856g, YALI0F31075g, YALI0D06974g, YALI0B08052g, YALI0C20251g, YALI0D07062g, YALI0D07634g, YALI0D08778g, YALI0D11616g, YALI0D12386g, YALI0F09097g, YALI0F24937g, YALI0E24057g, YALI0D16753g, YALI0E14190g, YALI0D19140g, YALI0E15708g, YALI0E18634g, YALI0E16929g, YALI0E33517g, YALI0C16995g, YALI0C24101g, YALI0E07271g, YALI0E27005g, YALI0F20702g, YALI0B09845g, YALI0D23683g, YALI0F09185g

Subsystem: Pyruvate metabolism